One subsystem of Lactococcus lactis genome-scale model (opencobra/cobratoolbox), a genome-scale metabolic model of Lactococcus lactis: 4 reactions.

1. unk
   ATP + GTP + sulfate → adenylyl sulfate + diphosphate + GDP + phosphate  (cytoplasm)

2. unk
   adenylyl sulfate + ATP → 3-phosphoadenylyl sulfate + ADP  (cytoplasm)

3. unk
   3-phosphoadenylyl sulfate + reduced thioredoxin → adenosine 3',5'-bisphosphate + H2SO3 + oxidized thioredoxin  (cytoplasm)

4. unk
   H2SO3 + 3 NADPH ⇌ 3 H2O + H2S + 3 NADP(+)  (cytoplasm)

Subsystem: Sulfate metabolism